One subsystem of AGORA 1.03 Bacteroides sp. 4_3_47FAA, a genome-scale metabolic model of Bacteroides sp. 4_3_47FAA: 10 reactions and 9 genes.

1. acyl-carrier protein synthase, EC 2.7.8.7
   apoprotein + CoA => acyl carrier protein + H+ + adenosine 3,5-bismonophosphate(4-)  (cytosol)

2. 3-methyl-2-oxobutanoate hydroxymethyltransferase, EC 2.1.2.11
   3-methyl-2-oxobutanoate + H2O + 5,10-Methylenetetrahydrofolate => 2-Dehydropantoate + 5,6,7,8-Tetrahydrofolate  (cytosol)
   Genes: 457394.3.peg.3070

3. 2 dehydropantoate 2 reductase
   2-Dehydropantoate + H+ + NADPH <=> NADP+ + (R)-Pantoate  (cytosol)
   Genes: 457394.3.peg.2542 or 457394.3.peg.539

4. pantothenate synthase, EC 6.3.2.1
   beta-alanine + ATP + (R)-Pantoate => AMP + H+ + (R)-Pantothenate + Diphosphate  (cytosol)
   Genes: 457394.3.peg.3630

5. Pantothenate Kinase, EC 2.7.1.33
   ATP + (R)-Pantothenate => D-4-Phosphopantothenate + ADP + H+  (cytosol)
   Genes: 457394.3.peg.2549 or 457394.3.peg.4508

6. Phosphopantothenate-Cysteine Ligase, EC 6.3.2, 6.3.2.5
   D-4-Phosphopantothenate + ATP + L-cysteine => N-((R)-4-Phosphopantothenoyl)-L-cysteine + AMP + H+ + Diphosphate  (cytosol)
   Genes: 457394.3.peg.3637

7. Phosphopantothenoylcysteine Decarboxylase, EC 4.1.1.36
   N-((R)-4-Phosphopantothenoyl)-L-cysteine + H+ => CO2 + Pantetheine 4-phosphate  (cytosol)
   Genes: 457394.3.peg.3637

8. Phosphopantetheine Adenylyltransferase (Ec 2.7.7.3)
   ATP + H+ + Pantetheine 4-phosphate => Dephospho-CoA + Diphosphate  (cytosol)
   Genes: 457394.3.peg.511

9. Dephospho Coenzyme A Kinase, EC 2.7.1.24
   ATP + Dephospho-CoA => ADP + CoA + H+  (cytosol)
   Genes: 457394.3.peg.4527

10. (R)-4-Phosphopantothenate:L-Cysteine Ligase Ec:6.3.2.5
   D-4-Phosphopantothenate + CTP + L-cysteine => N-((R)-4-Phosphopantothenoyl)-L-cysteine + CMP + H+ + Diphosphate  (cytosol)
   Genes: 457394.3.peg.3637

Genes: 457394.3.peg.4527, 457394.3.peg.2542, 457394.3.peg.539, 457394.3.peg.3070, 457394.3.peg.3630, 457394.3.peg.2549, 457394.3.peg.4508, 457394.3.peg.3637, 457394.3.peg.511

Subsystem: CoA synthesis